Pathway: Microbial metabolism in diverse environments - Elizabethkingia bruuniana (part 2 of 2)
KEGG pathway egm01120
Organism: Elizabethkingia bruuniana (Prokaryotes > Bacteria > Bacteroidota > Elizabethkingia)
Projected from a reference pathway through KEGG orthologs, so not all of it need apply to this organism.

## Further reactions
5-Carboxymethyl-2-hydroxymuconate <=> 5-Carboxy-2-oxohept-3-enedioate (R04379, EC 5.3.3.10). Catalysed by 5-carboxymethyl-2-hydroxymuconate isomerase: AYC65_14750.
3-Oxopropanoate <=> Acetyl-CoA. 3-Oxopropanoate + CoA + NAD+ <=> Acetyl-CoA + CO2 + NADH + H+ (R00705, EC 1.2.1.18, 1.2.1.27). Catalysed by malonate-semialdehyde dehydrogenase (acetylating) / methylmalonate-semialdehyde dehydrogenase: AYC65_02115.
3-Oxopropanoate <=> Acetyl-CoA. 3-Oxopropanoate + CoA + NADP+ <=> Acetyl-CoA + CO2 + NADPH + H+ (R00706, EC 1.2.1.18). Catalysed by malonate-semialdehyde dehydrogenase (acetylating) / methylmalonate-semialdehyde dehydrogenase: AYC65_02115.
D-Fructose 6-phosphate <=> D-Fructose 1,6-bisphosphate. ATP + D-Fructose 6-phosphate <=> ADP + D-Fructose 1,6-bisphosphate (R00756, EC 2.7.1.11). Catalysed by 6-phosphofructokinase 1: AYC65_13860.
Oxaloacetate <=> Phosphoenolpyruvate. ATP + Oxaloacetate <=> ADP + Phosphoenolpyruvate + CO2 (R00341, EC 4.1.1.49). Catalysed by phosphoenolpyruvate carboxykinase (ATP): AYC65_19055.
(S)-Malate <=> Pyruvate + CO2. (S)-Malate + NADP+ <=> Pyruvate + CO2 + NADPH + H+ (R00216, EC 1.1.1.40). Catalysed by malate dehydrogenase (oxaloacetate-decarboxylating)(NADP+): AYC65_00135.
Nitrite <=> Nitric oxide. Nitric oxide + H2O + Ferricytochrome c <=> Nitrite + Ferrocytochrome c + H+ (R00783, EC 1.7.2.1). Catalysed by nitrite reductase (NO-forming): AYC65_12440.
Nitrite <=> Nitric oxide. Nitric oxide + H2O + Oxidized azurin <=> Nitrite + Reduced azurin + H+ (R00785, EC 1.7.2.1). Catalysed by nitrite reductase (NO-forming): AYC65_12440.
Nitric oxide <=> Nitrous oxide. 2 Nitric oxide + 2 Ferrocytochrome c + 2 H+ <=> Nitrous oxide + 2 Ferricytochrome c + H2O (R00294, EC 1.7.2.5). Catalysed by nitric oxide reductase subunit B: AYC65_12415.
Acetaldehyde <=> Acetate. Acetaldehyde + NADP+ + H2O <=> Acetate + NADPH + H+ (R00711, EC 1.2.1.-). Catalysed by aldehyde dehydrogenase: AYC65_01555.
Fumarate + Acetoacetate <=> 4-Fumarylacetoacetate. Acetoacetate + Fumarate <=> 4-Fumarylacetoacetate + H2O (R01364, EC 3.7.1.2). Catalysed by fumarylacetoacetase: AYC65_10945.
(S)-Malate <=> Glyoxylate. (S)-Malate + CoA <=> Acetyl-CoA + H2O + Glyoxylate (R00472, EC 2.3.3.9). Catalysed by malate synthase: AYC65_13915.
Pyruvate <=> Phosphoenolpyruvate. ATP + Pyruvate <=> ADP + Phosphoenolpyruvate (R00200, EC 2.7.1.40). Catalysed by pyruvate kinase: AYC65_15540.
Pyruvate <=> Acetyl-CoA. Pyruvate + CoA + NAD+ <=> Acetyl-CoA + CO2 + NADH + H+ (R00209, EC 1.2.1.104). Catalysed by pyruvate dehydrogenase E1 component subunit alpha: AYC65_08255; pyruvate dehydrogenase E1 component subunit beta: AYC65_14960; dihydrolipoyl dehydrogenase: AYC65_05315, AYC65_05975; pyruvate dehydrogenase E2 component (dihydrolipoyllysine-residue acetyltransferase): AYC65_08250.
Succinate semialdehyde <=> Succinate. Succinate semialdehyde + NAD+ + H2O <=> Succinate + NADH + H+ (R00713, EC 1.2.1.16). Catalysed by succinate-semialdehyde dehydrogenase / glutarate-semialdehyde dehydrogenase: AYC65_15550.
Succinate semialdehyde <=> Succinate. Succinate semialdehyde + NADP+ + H2O <=> Succinate + NADPH + H+ (R00714, EC 1.2.1.16, 1.2.1.79). Catalysed by succinate-semialdehyde dehydrogenase / glutarate-semialdehyde dehydrogenase: AYC65_15550.
(S)-3-Hydroxybutanoyl-CoA <=> Acetoacetyl-CoA. (S)-3-Hydroxybutanoyl-CoA + NADP+ <=> Acetoacetyl-CoA + NADPH + H+ (R01976, EC 1.1.1.157). Catalysed by 3-hydroxybutyryl-CoA dehydrogenase: AYC65_12985, AYC65_10480, AYC65_20435.
L-Glutamate <=> L-Glutamine. 2 L-Glutamate + NADP+ <=> L-Glutamine + 2-Oxoglutarate + NADPH + H+ (R00114, EC 1.4.1.13). Catalysed by glutamate synthase (NADPH) large chain: AYC65_05065; glutamate synthase (NADPH) small chain: gltD.
2-Oxoglutarate <=> Succinyl-CoA. 2-Oxoglutarate + CoA + NAD+ <=> Succinyl-CoA + CO2 + NADH + H+ (R08549, EC 1.2.1.105). Catalysed by 2-oxoglutarate dehydrogenase E1 component: AYC65_08490; dihydrolipoyl dehydrogenase: AYC65_05315, AYC65_05975; 2-oxoglutarate dehydrogenase E2 component (dihydrolipoamide succinyltransferase): AYC65_05690, AYC65_08485.
L-Glutamyl-tRNA(Glu) <=> (S)-4-Amino-5-oxopentanoate. L-Glutamyl-tRNA(Glu) + NADPH + H+ <=> (S)-4-Amino-5-oxopentanoate + tRNA(Glu) + NADP+ (R04109, EC 1.2.1.70). Catalysed by glutamyl-tRNA reductase: AYC65_17930.
(S)-4-Amino-5-oxopentanoate <=> 5-Aminolevulinate. 5-Aminolevulinate <=> (S)-4-Amino-5-oxopentanoate (R02272, EC 5.4.3.8). Catalysed by glutamate-1-semialdehyde 2,1-aminomutase: AYC65_13755.
5-Aminolevulinate <=> Porphobilinogen. 2 5-Aminolevulinate <=> Porphobilinogen + 2 H2O (R00036, EC 4.2.1.24). Catalysed by porphobilinogen synthase: AYC65_14010.
Porphobilinogen <=> Hydroxymethylbilane. 4 Porphobilinogen + H2O <=> Hydroxymethylbilane + 4 Ammonia (R00084, EC 2.5.1.61). Catalysed by hydroxymethylbilane synthase: AYC65_17925.
Hydroxymethylbilane <=> Uroporphyrinogen III. Hydroxymethylbilane <=> Uroporphyrinogen III + H2O (R03165, EC 4.2.1.75). Catalysed by uroporphyrinogen-III synthase: AYC65_16355, AYC65_17920.
Isocitrate <=> Glyoxylate. Isocitrate <=> Succinate + Glyoxylate (R00479, EC 4.1.3.1). Catalysed by isocitrate/methylisocitrate lyase: AYC65_13910.
3-Phospho-D-glycerate <=> 3-Phosphonooxypyruvate. 3-Phospho-D-glycerate + NAD+ <=> 3-Phosphonooxypyruvate + NADH + H+ (R01513, EC 1.1.1.95). Catalysed by D-3-phosphoglycerate dehydrogenase / 2-oxoglutarate reductase: AYC65_06000, AYC65_07955, AYC65_18715.
Glycerone phosphate <=> Methylglyoxal. Glycerone phosphate <=> Methylglyoxal + Orthophosphate (R01016, EC 4.2.3.3). Catalysed by methylglyoxal synthase: AYC65_06890.
D-Ribose 5-phosphate <=> 5-Phospho-alpha-D-ribose 1-diphosphate. ATP + D-Ribose 5-phosphate <=> AMP + 5-Phospho-alpha-D-ribose 1-diphosphate (R01049, EC 2.7.6.1). Catalysed by ribose-phosphate pyrophosphokinase: AYC65_18135.
L-Serine <=> O-Acetyl-L-serine. L-Serine + Acetyl-CoA <=> O-Acetyl-L-serine + CoA (R00586, EC 2.3.1.30). Catalysed by serine O-acetyltransferase: AYC65_00995.
Hydrogen sulfide + O-Acetyl-L-serine <=> Acetate + L-Cysteine. O-Acetyl-L-serine + Hydrogen sulfide <=> L-Cysteine + Acetate (R00897, EC 2.5.1.47). Catalysed by cysteine synthase: AYC65_01000.
L-Serine <=> 5,10-Methylenetetrahydromethanopterin. L-Serine + 5,6,7,8-Tetrahydromethanopterin <=> 5,10-Methylenetetrahydromethanopterin + Glycine + H2O (R09099, EC 2.1.2.1). Catalysed by glycine hydroxymethyltransferase: glyA.
2-Phospho-D-glycerate <=> 3-Phospho-D-glycerate (R01518, EC 5.4.2.12). Catalysed by 2,3-bisphosphoglycerate-independent phosphoglycerate mutase: AYC65_06095.
alpha-D-Glucose 6-phosphate <=> beta-D-Fructose 6-phosphate (R02740, EC 5.3.1.9). Catalysed by glucose-6-phosphate isomerase: pgi.
Homogentisate <=> 4-Maleylacetoacetate. Homogentisate + Oxygen <=> 4-Maleylacetoacetate (R02519, EC 1.13.11.5). Catalysed by homogentisate 1,2-dioxygenase: AYC65_10925.
3,4-Dihydroxybenzoate <=> 3-Carboxy-cis,cis-muconate. 3,4-Dihydroxybenzoate + Oxygen <=> 3-Carboxy-cis,cis-muconate (R01631, EC 1.13.11.3). Catalysed by protocatechuate 3,4-dioxygenase, beta subunit: AYC65_06525.
2-Dehydro-3-deoxy-D-gluconate <=> (4S)-4,6-Dihydroxy-2,5-dioxohexanoate. 2-Dehydro-3-deoxy-D-gluconate + NAD+ <=> (4S)-4,6-Dihydroxy-2,5-dioxohexanoate + NADH + H+ (R01542, EC 1.1.1.127). Catalysed by 2-dehydro-3-deoxy-D-gluconate 5-dehydrogenase: AYC65_11340.
L-Aspartate 4-semialdehyde <=> (2S,4S)-4-Hydroxy-2,3,4,5-tetrahydrodipicolinate. L-Aspartate 4-semialdehyde + Pyruvate <=> (2S,4S)-4-Hydroxy-2,3,4,5-tetrahydrodipicolinate + H2O (R10147, EC 4.3.3.7). Catalysed by 4-hydroxy-tetrahydrodipicolinate synthase: AYC65_13730, AYC65_20005.
L-2,4-Diaminobutanoate <=> 1,3-Diaminopropane. L-2,4-Diaminobutanoate <=> 1,3-Diaminopropane + CO2 (R07650, EC 4.1.1.86). Catalysed by L-2,4-diaminobutyrate decarboxylase: AYC65_06740.
3-Hydroxypimeloyl-CoA <=> 3-Oxopimeloyl-CoA. 3-Hydroxypimeloyl-CoA + NAD+ <=> 3-Oxopimeloyl-CoA + NADH + H+ (R05305, EC 1.1.1.35). Catalysed by 3-hydroxyacyl-CoA dehydrogenase: AYC65_07075.
3-Oxopimeloyl-CoA <=> Glutaryl-CoA. 3-Oxopimeloyl-CoA + CoA <=> Glutaryl-CoA + Acetyl-CoA (R05586, EC 2.3.1.16). Catalysed by acetyl-CoA acyltransferase: AYC65_07085.
Urea <=> HCO3- + Ammonia. Urea + 2 H2O <=> HCO3- + 2 Ammonia (R13420, EC 3.5.1.5). Catalysed by urease subunit alpha: ureC (AYC65_13270); urease subunit beta: AYC65_13275; urease subunit gamma: AYC65_13280.
Ammonia <=> L-Glutamine. ATP + L-Glutamate + Ammonia <=> ADP + Orthophosphate + L-Glutamine (R00253, EC 6.3.1.2). Catalysed by glutamine synthetase: AYC65_11295.
3'-Phosphoadenylyl sulfate <=> Adenylyl sulfate. 3'-Phosphoadenylyl sulfate + H2O <=> Adenylyl sulfate + Orthophosphate (R00508, EC 3.1.3.7). Catalysed by bifunctional oligoribonuclease and PAP phosphatase NrnA: AYC65_15820.
O-Succinyl-L-homoserine + Hydrogen sulfide <=> L-Homocysteine + Succinate (R01288, EC 2.5.1.-). Catalysed by O-succinylhomoserine sulfhydrylase: AYC65_19660.
Thiosulfate <=> Sulfite. Thiosulfate + Cyanide ion <=> Sulfite + Thiocyanate (R01931, EC 2.8.1.1). Catalysed by thiosulfate/3-mercaptopyruvate sulfurtransferase: AYC65_18885; thiosulfate sulfurtransferase: AYC65_10795, AYC65_16890.
UDP-glucose <=> UDP-glucuronate. UDP-glucose + H2O + 2 NAD+ <=> UDP-glucuronate + 2 NADH + 2 H+ (R00286, EC 1.1.1.22). Catalysed by UDPglucose 6-dehydrogenase: AYC65_18945.
Ethanol <=> Acetaldehyde. Ethanol + NADP+ <=> Acetaldehyde + NADPH + H+ (R00746, EC 1.1.1.2). Catalysed by alcohol dehydrogenase (NADP+): AYC65_09675.
Ethanol <=> Acetaldehyde. Ethanol + NAD+ <=> Acetaldehyde + NADH + H+ (R00754, EC 1.1.1.1). Catalysed by alcohol dehydrogenase, propanol-preferring: AYC65_01560.
D-Fructose 1-phosphate <=> Glycerone phosphate. D-Fructose 1-phosphate <=> Glycerone phosphate + D-Glyceraldehyde (R02568, EC 4.1.2.13). Catalysed by fructose-bisphosphate aldolase, class II: AYC65_18105; fructose-bisphosphate aldolase, class I: AYC65_17735.
alpha-D-Glucose <=> beta-D-Glucose (R01602, EC 5.1.3.3). Catalysed by aldose 1-epimerase: AYC65_11310.
beta-D-Glucose <=> D-Glucono-1,5-lactone. beta-D-Glucose + NAD+ <=> D-Glucono-1,5-lactone + NADH + H+ (R01520, EC 1.1.1.47). Catalysed by glucose 1-dehydrogenase: AYC65_19640.
beta-D-Glucose <=> D-Glucono-1,5-lactone. beta-D-Glucose + NADP+ <=> D-Glucono-1,5-lactone + NADPH + H+ (R01521, EC 1.1.1.47). Catalysed by glucose 1-dehydrogenase: AYC65_19640.
beta-D-Glucose <=> beta-D-Glucose 6-phosphate. ATP + beta-D-Glucose <=> ADP + beta-D-Glucose 6-phosphate (R01600, EC 2.7.1.2). Catalysed by glucokinase: AYC65_03150; glucokinase: AYC65_19090.
alpha-D-Glucose <=> alpha-D-Glucose 6-phosphate. ATP + alpha-D-Glucose <=> ADP + alpha-D-Glucose 6-phosphate (R01786, EC 2.7.1.2). Catalysed by glucokinase: AYC65_03150; glucokinase: AYC65_19090.
D-Glucose 1-phosphate <=> alpha-D-Glucose 6-phosphate (R00959, EC 5.4.2.2). Catalysed by phosphoglucomutase: AYC65_04875.
Butanoyl-CoA <=> Crotonoyl-CoA. Butanoyl-CoA + NAD+ <=> Crotonoyl-CoA + NADH + H+ (R01171, EC 1.3.1.44). Catalysed by enoyl-[acyl-carrier protein] reductase / trans-2-enoyl-CoA reductase (NAD+): AYC65_02355.
D-Glucuronate <=> D-Fructuronate (R01482, EC 5.3.1.12). Catalysed by glucuronate isomerase: AYC65_16125.
Pyridoxamine <=> Pyridoxal. Pyridoxamine + H2O + Oxygen <=> Pyridoxal + Ammonia + Hydrogen peroxide (R01710, EC 1.4.3.5). Catalysed by pyridoxamine 5'-phosphate oxidase: AYC65_03405, AYC65_14915.
Pyridoxine <=> Pyridoxal. Pyridoxine + Oxygen <=> Pyridoxal + Hydrogen peroxide (R01711, EC 1.4.3.5). Catalysed by pyridoxamine 5'-phosphate oxidase: AYC65_03405, AYC65_14915.
L-Homoserine <=> O-Phospho-L-homoserine. ATP + L-Homoserine <=> ADP + O-Phospho-L-homoserine (R01771, EC 2.7.1.39). Catalysed by homoserine kinase: AYC65_06960.
O-Phospho-L-homoserine <=> L-Threonine. O-Phospho-L-homoserine + H2O <=> L-Threonine + Orthophosphate (R01466, EC 4.2.3.1). Catalysed by threonine synthase: AYC65_06955.
L-Threonine <=> Glycine. L-Threonine <=> Glycine + Acetaldehyde (R00751, EC 4.1.2.48). Catalysed by threonine aldolase: AYC65_06060.
L-Homoserine <=> L-Aspartate 4-semialdehyde. L-Homoserine + NAD+ <=> L-Aspartate 4-semialdehyde + NADH + H+ (R01773, EC 1.1.1.3). Catalysed by bifunctional aspartokinase / homoserine dehydrogenase 1: AYC65_06965, AYC65_19655.
L-Homoserine <=> L-Aspartate 4-semialdehyde. L-Homoserine + NADP+ <=> L-Aspartate 4-semialdehyde + NADPH + H+ (R01775, EC 1.1.1.3). Catalysed by bifunctional aspartokinase / homoserine dehydrogenase 1: AYC65_06965, AYC65_19655.
L-Homoserine <=> O-Succinyl-L-homoserine. Succinyl-CoA + L-Homoserine <=> CoA + O-Succinyl-L-homoserine (R01777, EC 2.3.1.46). Catalysed by homoserine O-acetyltransferase/O-succinyltransferase: AYC65_19650.
2,4-Diketo-3-deoxy-L-fuconate <=> (S)-Lactate. 2,4-Diketo-3-deoxy-L-fuconate + H2O <=> (S)-Lactate + Pyruvate (R10691, EC 3.7.1.26). Catalysed by 2,4-didehydro-3-deoxy-L-rhamnonate hydrolase: AYC65_19740.
LL-2,6-Diaminoheptanedioate <=> meso-2,6-Diaminoheptanedioate (R02735, EC 5.1.1.7). Catalysed by diaminopimelate epimerase: AYC65_04800.
meso-2,6-Diaminoheptanedioate <=> L-Lysine. meso-2,6-Diaminoheptanedioate <=> L-Lysine + CO2 (R00451, EC 4.1.1.20). Catalysed by diaminopimelate decarboxylase: AYC65_16860.
D-Allose 6-phosphate <=> D-Allulose 6-phosphate (R09030, EC 5.3.1.6). Catalysed by ribose 5-phosphate isomerase B: AYC65_17465.
3-Hydroxy-3-(4-methylpent-3-en-1-yl)glutaryl-CoA <=> 7-Methyl-3-oxo-6-octenoyl-CoA. 3-Hydroxy-3-(4-methylpent-3-en-1-yl)glutaryl-CoA <=> 7-Methyl-3-oxo-6-octenoyl-CoA + Acetate (R08090, EC 4.1.3.4). Catalysed by hydroxymethylglutaryl-CoA lyase: AYC65_16530.
7-Methyl-3-oxo-6-octenoyl-CoA <=> 5-Methylhex-4-enoyl-CoA + Acetyl-CoA. 7-Methyl-3-oxo-6-octenoyl-CoA + CoA <=> 5-Methylhex-4-enoyl-CoA + Acetyl-CoA (R08091, EC 2.3.1.16). Catalysed by acetyl-CoA acyltransferase: AYC65_07085.
3-Hydroxy-5-methylhex-4-enoyl-CoA <=> 5-Methyl-3-oxo-4-hexenoyl-CoA. 3-Hydroxy-5-methylhex-4-enoyl-CoA + NAD+ <=> 5-Methyl-3-oxo-4-hexenoyl-CoA + NADH + H+ (R08094, EC 1.1.1.35). Catalysed by 3-hydroxyacyl-CoA dehydrogenase: AYC65_12985.
5-Methyl-3-oxo-4-hexenoyl-CoA <=> 3-Methylcrotonyl-CoA. 5-Methyl-3-oxo-4-hexenoyl-CoA + CoA <=> 3-Methylcrotonyl-CoA + Acetyl-CoA (R08095, EC 2.3.1.16). Catalysed by acetyl-CoA acyltransferase: AYC65_07085.
O-Phospho-L-serine <=> 3-Phosphonooxypyruvate. O-Phospho-L-serine + 2-Oxoglutarate <=> 3-Phosphonooxypyruvate + L-Glutamate (R04173, EC 2.6.1.52). Catalysed by phosphoserine aminotransferase: AYC65_06005.
2,3,4,5-Tetrahydrodipicolinate <=> (2S,4S)-4-Hydroxy-2,3,4,5-tetrahydrodipicolinate. 2,3,4,5-Tetrahydrodipicolinate + NAD+ + H2O <=> (2S,4S)-4-Hydroxy-2,3,4,5-tetrahydrodipicolinate + NADH + H+ (R04198, EC 1.17.1.8). Catalysed by 4-hydroxy-tetrahydrodipicolinate reductase: AYC65_01285, AYC65_10095, AYC65_15460.
2,3,4,5-Tetrahydrodipicolinate <=> (2S,4S)-4-Hydroxy-2,3,4,5-tetrahydrodipicolinate. 2,3,4,5-Tetrahydrodipicolinate + NADP+ + H2O <=> (2S,4S)-4-Hydroxy-2,3,4,5-tetrahydrodipicolinate + NADPH + H+ (R04199, EC 1.17.1.8). Catalysed by 4-hydroxy-tetrahydrodipicolinate reductase: AYC65_01285, AYC65_10095, AYC65_15460.
2,3,4,5-Tetrahydrodipicolinate <=> N-Succinyl-2-L-amino-6-oxoheptanedioate. Succinyl-CoA + 2,3,4,5-Tetrahydrodipicolinate + H2O <=> CoA + N-Succinyl-2-L-amino-6-oxoheptanedioate (R04365, EC 2.3.1.117). Catalysed by 2,3,4,5-tetrahydropyridine-2,6-dicarboxylate N-succinyltransferase: AYC65_07705.
N-Succinyl-LL-2,6-diaminoheptanedioate <=> N-Succinyl-2-L-amino-6-oxoheptanedioate. N-Succinyl-LL-2,6-diaminoheptanedioate + 2-Oxoglutarate <=> N-Succinyl-2-L-amino-6-oxoheptanedioate + L-Glutamate (R04475, EC 2.6.1.17). Catalysed by acetylornithine/N-succinyldiaminopimelate aminotransferase: AYC65_14940, AYC65_18580.
Chloroacetic acid <=> Glycolate. Chloroacetic acid + H2O <=> Glycolate + Hydrochloric acid (R05287, EC 3.8.1.2). Catalysed by 2-haloacid dehalogenase: AYC65_11830.
trans-3-Chloro-2-propene-1-ol <=> trans-3-Chloroallyl aldehyde. trans-3-Chloro-2-propene-1-ol + NAD+ <=> trans-3-Chloroallyl aldehyde + NADH + H+ (R05233, EC 1.1.1.1). Catalysed by alcohol dehydrogenase, propanol-preferring: AYC65_01560.
cis-3-Chloro-2-propene-1-ol <=> cis-3-Chloroallyl aldehyde. cis-3-Chloro-2-propene-1-ol + NAD+ <=> cis-3-Chloroallyl aldehyde + NADH + H+ (R05234, EC 1.1.1.1). Catalysed by alcohol dehydrogenase, propanol-preferring: AYC65_01560.
Benzoylacetyl-CoA <=> Benzoyl-CoA. Benzoylacetyl-CoA + CoA <=> Benzoyl-CoA + Acetyl-CoA (R05506, EC 2.3.1.16). Catalysed by acetyl-CoA acyltransferase: AYC65_07085.
D-Mannonate <=> 2-Dehydro-3-deoxy-D-gluconate. D-Mannonate <=> 2-Dehydro-3-deoxy-D-gluconate + H2O (R05606, EC 4.2.1.8). Catalysed by mannonate dehydratase: AYC65_16130.
1-Hydroxymethylnaphthalene <=> 1-Naphthaldehyde. 1-Hydroxymethylnaphthalene + NAD+ <=> 1-Naphthaldehyde + NADH + H+ (R06917, EC 1.1.1.1). Catalysed by alcohol dehydrogenase, propanol-preferring: AYC65_01560.
(2-Naphthyl)methanol <=> 2-Naphthaldehyde. (2-Naphthyl)methanol + NAD+ <=> 2-Naphthaldehyde + NADH + H+ (R06927, EC 1.1.1.1). Catalysed by alcohol dehydrogenase, propanol-preferring: AYC65_01560.
L-Fucono-1,5-lactone <=> L-Fuconate. L-Fucono-1,5-lactone + H2O <=> L-Fuconate (R10689, EC 3.1.1.120). Catalysed by L-fucono-1,5-lactonase: AYC65_19750.
beta-L-Fucopyranose <=> L-Fucono-1,5-lactone. beta-L-Fucopyranose + NADP+ <=> L-Fucono-1,5-lactone + NADPH + H+ (R13105, EC 1.1.1.435). Catalysed by L-fucose dehydrogenase: AYC65_19755.
3,24-Dioxocholest-4-en-26-oyl-CoA <=> 3-Oxochol-4-en-24-oyl-CoA. 3,24-Dioxocholest-4-en-26-oyl-CoA + CoA <=> 3-Oxochol-4-en-24-oyl-CoA + Propanoyl-CoA (R13467, EC 2.3.1.16). Catalysed by acetyl-CoA acyltransferase: AYC65_07085.
3,22-Dioxochol-4-en-24-oyl-CoA <=> 3-Oxopregnene-20-carboxyl-CoA. 3,22-Dioxochol-4-en-24-oyl-CoA + CoA <=> 3-Oxopregnene-20-carboxyl-CoA + Acetyl-CoA (R13471, EC 2.3.1.16). Catalysed by acetyl-CoA acyltransferase: AYC65_07085.
3-[(3aS,4S,5R,7aS)-5-Hydroxy-7a-methyl-1-oxooctahydro-1H-inden-4-yl]-3-oxopropanoyl-CoA <=> (3aS,4S,5R,7aS)-5-Hydroxy-7a-methyl-1-oxooctahydro-1H-indene-4-carboxyl-CoA + Acetyl-CoA. 3-[(3aS,4S,5R,7aS)-5-Hydroxy-7a-methyl-1-oxooctahydro-1H-inden-4-yl]-3-oxopropanoyl-CoA + CoA <=> (3aS,4S,5R,7aS)-5-Hydroxy-7a-methyl-1-oxooctahydro-1H-indene-4-carboxyl-CoA + Acetyl-CoA (R13479, EC 2.3.1.16). Catalysed by acetyl-CoA acyltransferase: AYC65_07085.
9-Carboxy-6-methyl-3,7-dioxononanoyl-CoA <=> 7-Carboxy-4-methyl-5-oxoheptanoyl-CoA. 9-Carboxy-6-methyl-3,7-dioxononanoyl-CoA + CoA <=> 7-Carboxy-4-methyl-5-oxoheptanoyl-CoA + Acetyl-CoA (R13483, EC 2.3.1.16). Catalysed by acetyl-CoA acyltransferase: AYC65_07085.

## Other genes on the map
AYC65_11345: 5-keto-4-deoxyuronate isomerase [K01815; EC 5.3.1.17]
AYC65_11915: ferredoxin [K04755]

## Modules complete in this genome
Pentose phosphate pathway (Pentose phosphate cycle) (M00004)
Pentose phosphate pathway, oxidative phase, glucose-6P => ribulose-5P (M00006)
Pentose phosphate pathway, non-oxidative phase, fructose-6P => ribose-5P (M00007)
CAM (Crassulacean acid metabolism), dark (M00168)
Methylcitrate cycle (M00982)
